AAA023D18 (joshamilton/Hamilton_acI_2017): Folate biosynthesis
Organism: an organism or community that the file does not name
10 reactions and 5 genes.
The model file names no subsystems; reactions are grouped by the subsystem or pathway that their identifiers have in BiGG, VMH, KEGG or MetaCyc, so a group may be only a fragment of its pathway.

1. GTP 7,8-8,9-dihydrolase (rxn00302_c), EC 3.5.4.16
   GTP => Formamidopyrimidine nucleoside triphosphate  (cytosol)
   Genes: AAA023D18_CDS_764

2. Formamidopyrimidine nucleoside triphosphate 7,8-8,9-dihydrolase (rxn03419_c), EC 3.5.4.16
   Formamidopyrimidine nucleoside triphosphate <=> Formate + 2,5-Diaminopyrimidine nucleoside triphosphate  (cytosol)
   Genes: AAA023D18_CDS_764

3. GTP 7,8-8,9-dihydrolase (rxn03421_c), EC 3.5.4.16
   2,5-Diaminopyrimidine nucleoside triphosphate <=> 2,5-Diamino-6-(5'-triphosphoryl-3',4'-trihydroxy-2'-oxopentyl)- amino-4-oxopyrimidine  (cytosol)
   Genes: AAA023D18_CDS_764

4. 2-Amino-4-hydroxy-6-(erythro-1,2,3-trihydroxypropyl) (rxn03174_c), EC 3.5.4.16
   2,5-Diamino-6-(5'-triphosphoryl-3',4'-trihydroxy-2'-oxopentyl)- amino-4-oxopyrimidine => 7,8-Dihydroneopterin 3'-triphosphate  (cytosol)
   Genes: AAA023D18_CDS_764

5. Tetrahydrofolate:L-glutamate gamma-ligase (ADP-forming) (rxn00689_c), EC 6.3.2.17
   L-Glutamate + Tetrahydrofolate => THF-L-glutamate  (cytosol)
   Genes: AAA023D18_CDS_1493 and AAA023D18_CDS_1493

6. 2-Amino-4-hydroxy-6-hydroxymethyl-7,8-dihydropteridine:4- (rxn02200_c), EC 2.5.1.15
   ABEE + 6-hydroxymethyl dihydropterin <=> Dihydropteroate  (cytosol)
   Genes: AAA023D18_CDS_763

7. 7,8-dihydropteroate:L-glutamate ligase (ADP-forming) (rxn01603_c), EC 6.3.2.12, 6.3.2.17
   L-Glutamate + Dihydropteroate => Dihydrofolate  (cytosol)
   Genes: AAA023D18_CDS_1493 and AAA023D18_CDS_1493

8. ATP:2-amino-4-hydroxy-6-hydroxymethyl-7,8-dihydropteridine (rxn02503_c), EC 2.7.6.3
   6-hydroxymethyl dihydropterin <=> 2-Amino-4-hydroxy-6-hydroxymethyl-7-8-dihydropteridinediphosphate  (cytosol)
   Genes: AAA023D18_CDS_761

9. 2-Amino-4-hydroxy-6-hydroxymethyl-7,8-dihydropteridine- (rxn02201_c), EC 2.5.1.15
   ABEE + 2-Amino-4-hydroxy-6-hydroxymethyl-7-8-dihydropteridinediphosphate => Dihydropteroate  (cytosol)
   Genes: AAA023D18_CDS_763

10. chorismate:L-glutamine aminotransferase (rxn01257_c), EC 2.6.1.85
   Chorismate <=> ADC  (cytosol)
   Genes: AAA023D18_CDS_839 or AAA023D18_CDS_839

Genes: AAA023D18_CDS_764, AAA023D18_CDS_1493, AAA023D18_CDS_763, AAA023D18_CDS_761, AAA023D18_CDS_839